Citric acid cycle in Salmonella enterica subsp enterica serovar Montevideo str CT 02035321
Subsystem of AGORA2 Salmonella enterica subsp enterica serovar Montevideo str CT 02035321, a genome-scale metabolic model of Salmonella enterica subsp enterica serovar Montevideo str CT 02035321, version 2.01. It holds 22 reactions and 33 genes.

- Citrate <-> cis-Aconitate + H2O in the cytosol. aconitase (half-reaction A, Citrate hydro-lyase) (EC 4.2.1.3), encoded by SEEM5321_RS11660 or (SEEM5321_RS04160 and SEEM5321_RS04160).
- cis-Aconitate + H2O <-> Isocitrate in the cytosol. aconitase (half-reaction B, Isocitrate hydro-lyase) (EC 4.2.1.3), encoded by SEEM5321_RS11660 or (SEEM5321_RS04160 and SEEM5321_RS04160).
- Isocitrate + NAD+ -> 2-Oxoglutarate + CO2 + NADH in the cytosol. isocitrate dehydrogenase NAD irreversible, no gene assigned.
- 2-Oxoglutarate + H+ + Thiamine diphosphate -> 3-Carboxy-1-hydroxypropyl-ThPP + CO2 in the cytosol. 2-oxoglutarate dehydrogenase (EC 1.2.4.2), encoded by 882860.3.2918_11.peg or 882860.3.2919_12.peg.
- 3-Carboxy-1-hydroxypropyl-ThPP + lipoamide <-> S-Succinyldihydrolipoamide + Thiamine diphosphate in the cytosol. 3-Carboxy-1-hydroxypropyl-ThPP:lipoamide (EC 1.2.4.2), encoded by 882860.3.2918_11.peg or 882860.3.2919_12.peg.
- Isocitrate + NADP+ -> 2-Oxoglutarate + CO2 + NADPH in the cytosol. Isocitrate Dehydrogenase (NADP) (EC 1.1.1.42), encoded by 882860.3.1364_7.peg or 882860.3.1374_7.peg.
- Isocitrate -> glyoxylate + Succinate in the cytosol. Isocitrate lyase (EC 4.1.3.1), encoded by 882860.3.1775_41.peg.
- FAD + Succinate -> FADH2 + Fumarate in the cytosol. succinate dehydrogenase, no gene assigned.
- Fumarate + Menaquinol 8 -> Menaquinone 8 + Succinate in the cytosol. fumarate reductase (EC 1.3.99.1), encoded by 882860.3.1927_26.peg or 882860.3.1928_24.peg.
- Menaquinone 8 + Succinate -> Fumarate + Menaquinol 8 in the cytosol. succinate dehydrogenase (irreversible) (menaquinone8), encoded by 882860.3.2914_29.peg or 882860.3.2915_33.peg.
- 2-Demethylmenaquinol 8 + Fumarate -> 2-Demethylmenaquinone 8 + Succinate in the cytosol. fumarate reductase (EC 1.3.99.1), encoded by 882860.3.1927_26.peg or 882860.3.1928_24.peg.
- Ubiquinone-8 + Succinate -> Fumarate + Ubiquinol-8 in the cytosol. succinate dehydrogenase (irreversible) (EC 1.3.5.2), encoded by 882860.3.2914_29.peg or 882860.3.2915_33.peg.
- Fumarate + Ubiquinol-8 -> Ubiquinone-8 + Succinate in the cytosol. fumarate reductase (EC 1.3.99.1), no gene assigned.
- ATP + CoA + Succinate <-> ADP + phosphate + Succinyl-CoA in the cytosol. succinyl-CoA synthetase (ADP-forming) (EC 6.2.1.5), encoded by 882860.3.2920_21.peg or 882860.3.2921_20.peg.
- dihydrolipoamide + Succinyl-CoA -> S-Succinyldihydrolipoamide + CoA in the cytosol. succinyl-CoA:enzyme N6-(dihydrolipoyl)lysine S-succinyltransferase, irreversible, encoded by 882860.3.2918_11.peg or 882860.3.2919_12.peg.
- Fumarate + H2O <-> L-malate in the cytosol. Fumarase (EC 4.2.1.2), encoded by 882860.3.1130_36.peg or 882860.3.1131_34.peg or 882860.3.1876_35.peg or 882860.3.1913_36.peg.
- L-malate + NAD+ <-> H+ + NADH + Oxaloacetate in the cytosol. Malate Dehydrogenase (EC 1.1.1.299, 1.1.1.37), encoded by 882860.3.4163_38.peg.
- Citrate + CoA + H+ <-> Acetyl-CoA + H2O + Oxaloacetate in the cytosol. Oxaloacetate synthase, reversible (EC 2.3.3.1, 2.3.3.3, 4.1.3.7), encoded by 882860.3.2913.peg.
- ATP + Oxaloacetate -> ADP + CO2 + Phosphoenolpyruvate in the cytosol. phosphoenolpyruvate carboxykinase (EC 4.1.1.49), encoded by SEEM5321_RS15405.
- L-malate + NAD+ -> CO2 + NADH + Pyruvate in the cytosol. malic enzyme (NAD) (EC 1.1.1.38), encoded by SEEM5321_RS04945.
- Citrate -> Acetate + Oxaloacetate in the cytosol. Citrate Lyase (EC 4.1.3.6), encoded by (SEEM5321_RS13885 or SEEM5321_RS11170) or (SEEM5321_RS11175 or SEEM5321_RS13880) or (SEEM5321_RS13890 or SEEM5321_RS11165).
- FADH2 + Ubiquinone-8 <-> FAD + Ubiquinol-8 in the cytosol. succinate dehyrdogenase (EC 1.3.99.1), encoded by ((SEEM5321_RS14355 or SEEM5321_RS09570) and (SEEM5321_RS14360 or SEEM5321_RS09565)) or SEEM5321_RS14345 or SEEM5321_RS14350.

Genes: 882860.3.2918_11.peg, 882860.3.2919_12.peg, SEEM5321_RS11660, SEEM5321_RS04160, SEEM5321_RS13885, SEEM5321_RS11170, SEEM5321_RS11175, SEEM5321_RS13880, SEEM5321_RS13890, SEEM5321_RS11165, 882860.3.1927_26.peg, 882860.3.1928_24.peg, 882860.3.1130_36.peg, 882860.3.1131_34.peg, 882860.3.1876_35.peg, 882860.3.1913_36.peg, 882860.3.1364_7.peg, 882860.3.1374_7.peg, 882860.3.1775_41.peg, 882860.3.4163_38.peg, SEEM5321_RS04945, 882860.3.2913.peg, SEEM5321_RS15405, SEEM5321_RS14355, SEEM5321_RS09570, SEEM5321_RS14360, SEEM5321_RS09565, SEEM5321_RS14345, SEEM5321_RS14350, 882860.3.2914_29.peg, 882860.3.2915_33.peg, 882860.3.2920_21.peg, 882860.3.2921_20.peg